Mada106 (Talon-Jost/SynCom): 7-dehydroporiferasterol biosynthesis
Organism: an organism or community that the file does not name
4 reactions and 1 gene.

1. 5alpha-cholest-7-en-3beta-ol, NADH:oxygen 5-oxidoreductase (rxn02371_c0), EC 1.14.19.20, 1.14.21.6
   H+ + O2 + NADH + Lathosterol → 2 H2O + NAD + Provitamin D3  (cytosol)
   Genes: gnl_DSMZ_unitig_0_quiver_consensus_1466153_1465077

2. 5alpha-cholest-7-en-3beta-ol, NADPH:oxygen 5-oxidoreductase (rxn04993_c0), EC 1.14.19.20, 1.14.21.6
   H+ + O2 + NADPH + Lathosterol → 2 H2O + NADP + Provitamin D3  (cytosol)
   Genes: gnl_DSMZ_unitig_0_quiver_consensus_1466153_1465077

3. 5alpha-cholest-7-en-3beta-ol, NAD(P)H:oxygen 5-oxidoreductase (rxn07336_c0), EC 1.14.19.20, 1.14.21.6
   NADP + Episterol ⇌ NADPH + 5,7,24(28)-Ergostatrienol  (cytosol)
   Genes: gnl_DSMZ_unitig_0_quiver_consensus_1466153_1465077

4. 5alpha-cholest-7-en-3beta-ol, NAD(P)H:oxygen 5-oxidoreductase (rxn15679_c0), EC 1.14.19.20, 1.14.21.6
   NADP + Episterol ⇌ H+ + NADPH + 5-Dehydroepisterol  (cytosol)
   Genes: gnl_DSMZ_unitig_0_quiver_consensus_1466153_1465077